Aromatic Acid Breakdown in an organism or community that the file does not name
Subsystem of GCF_001718795.1 (allons42/eBiota), a genome-scale metabolic model of an organism or community that the file does not name. It holds 3 reactions and 6 genes.
The model file names no subsystems; reactions are grouped by the subsystem or pathway that their identifiers have in BiGG, VMH, KEGG or MetaCyc, so a group may be only a fragment of its pathway.

1. HPA permease (3HOXPACt2pp)
   H+ [periplasm] + 3 Hydroxyphenylacetic acid [periplasm] → H+ [cytosol] + 3 Hydroxyphenylacetic acid [cytosol]
   Genes: WP_040141380.1 or WP_040142071.1

2. HPA monooxygenase (3HPAOX), EC 1.14.14.9
   H+ + NADH + O2 + 3 Hydroxyphenylacetic acid → H2O + NAD+ + 3-4-Dihydroxyphenylacetate  (cytosol)
   Genes: WP_038571445.1 or WP_069241971.1 or (WP_038571445.1 and WP_059544678.1)

3. Phenylacetic acid transport via outer membrane porin (PACt1)
   Phenylacetic acid [extracellular space] ⇌ Phenylacetic acid [periplasm]
   Genes: WP_069240911.1

Genes: WP_040141380.1, WP_040142071.1, WP_038571445.1, WP_069241971.1, WP_059544678.1, WP_069240911.1